# Metabolic pathways - Streptococcus pyogenes MGAS15252 (serotype M59) (part 4 of 4)
KEGG pathway stg01100
Organism: Streptococcus pyogenes MGAS15252 (serotype M59) (Prokaryotes > Bacteria > Bacilli > Streptococcus)
Genes are placed on KEGG's reference pathway by orthology. The organism may not use every step.

Further reactions:
D-Tagatose 6-phosphate <=> D-Tagatose 1,6-bisphosphate. D-Tagatose 6-phosphate + ATP <=> D-Tagatose 1,6-bisphosphate + ADP (R03236, EC 2.7.1.11, 2.7.1.144). Catalysed by 6-phosphofructokinase 1: pfkA; tagatose 6-phosphate kinase: lacC.2 (MGAS15252_1486).
D-Tagatose 1,6-bisphosphate <=> D-Glyceraldehyde 3-phosphate. D-Tagatose 1,6-bisphosphate <=> Glycerone phosphate + D-Glyceraldehyde 3-phosphate (R01069, EC 4.1.2.40). Catalysed by tagatose 1,6-diphosphate aldolase: lacD.1 (MGAS15252_1293), lacD.2 (MGAS15252_1485).
D-Tagatose 6-phosphate <=> D-Tagatose 1,6-bisphosphate. CTP + D-Tagatose 6-phosphate <=> CDP + D-Tagatose 1,6-bisphosphate (R03237, EC 2.7.1.11). Catalysed by 6-phosphofructokinase 1: pfkA.
D-Tagatose 6-phosphate <=> D-Tagatose 1,6-bisphosphate. UTP + D-Tagatose 6-phosphate <=> UDP + D-Tagatose 1,6-bisphosphate (R03238, EC 2.7.1.11). Catalysed by 6-phosphofructokinase 1: pfkA.
D-Tagatose 6-phosphate <=> D-Tagatose 1,6-bisphosphate. ITP + D-Tagatose 6-phosphate <=> IDP + D-Tagatose 1,6-bisphosphate (R03239, EC 2.7.1.11). Catalysed by 6-phosphofructokinase 1: pfkA.
myo-Inositol 4-phosphate <=> myo-Inositol. myo-Inositol 4-phosphate + H2O <=> myo-Inositol + Orthophosphate (R01186, EC 3.1.3.25). Catalysed by myo-inositol-1(or 4)-monophosphatase: MGAS15252_0954.
Glycerone <=> Glycerol. Glycerol + NAD+ <=> Glycerone + NADH + H+ (R01034, EC 1.1.1.6). Catalysed by glycerol dehydrogenase: gldA (MGAS15252_1586).
3,4-Dihydroxymandelaldehyde <=> 3,4-Dihydroxyphenylethyleneglycol. 3,4-Dihydroxyphenylethyleneglycol + NAD+ <=> 3,4-Dihydroxymandelaldehyde + NADH + H+ (R04880, EC 1.1.1.1). Catalysed by acetaldehyde dehydrogenase / alcohol dehydrogenase: adhE; alcohol dehydrogenase, propanol-preferring: adhP.
3'-Phosphoadenylyl sulfate <=> Adenylyl sulfate. 3'-Phosphoadenylyl sulfate + H2O <=> Adenylyl sulfate + Orthophosphate (R00508, EC 3.1.3.7). Catalysed by bifunctional oligoribonuclease and PAP phosphatase NrnA: MGAS15252_0573.
Lactose <=> alpha-D-Glucose + D-Galactose. Lactose + H2O <=> alpha-D-Glucose + D-Galactose (R01678, EC 3.2.1.23). Catalysed by beta-galactosidase: lacZ (MGAS15252_1189).
Lactose <=> Lactose 6'-phosphate. Protein N(pi)-phospho-L-histidine + Lactose <=> Protein histidine + Lactose 6'-phosphate (R04393, EC 2.7.1.207). Catalysed by lactose PTS system EIIA component: lacF (MGAS15252_1484); lactose PTS system EIICB component: lacE (MGAS15252_1483).
Lactose 6'-phosphate <=> D-Galactose 6-phosphate. Lactose 6'-phosphate + H2O <=> beta-D-Glucose + D-Galactose 6-phosphate (R03256, EC 3.2.1.85). Catalysed by 6-phospho-beta-galactosidase: lacG (MGAS15252_1482).
D-Galactose 6-phosphate <=> D-Tagatose 6-phosphate (R03240, EC 5.3.1.26). Catalysed by galactose-6-phosphate isomerase: lacB.1 (MGAS15252_1295), lacA.1 (MGAS15252_1296), lacB.2 (MGAS15252_1487), lacA.2 (MGAS15252_1488).
Raffinose <=> Melibiose. Raffinose + H2O <=> Melibiose + D-Fructose (R02410, EC 3.2.1.26). Catalysed by beta-fructofuranosidase: scrB.
Stachyose <=> D-Gal alpha 1->6D-Gal alpha 1->6D-Glucose. Stachyose + H2O <=> D-Gal alpha 1->6D-Gal alpha 1->6D-Glucose + D-Fructose (R03635, EC 3.2.1.26). Catalysed by beta-fructofuranosidase: scrB.
sn-Glycerol 3-phosphate <=> Glycerone phosphate. sn-Glycerol 3-phosphate + NAD+ <=> Glycerone phosphate + NADH + H+ (R00842, EC 1.1.1.94). Catalysed by glycerol-3-phosphate dehydrogenase (NAD(P)+): gpsA (MGAS15252_0221).
sn-Glycerol 3-phosphate <=> Glycerone phosphate. sn-Glycerol 3-phosphate + NADP+ <=> Glycerone phosphate + NADPH + H+ (R00844, EC 1.1.1.94). Catalysed by glycerol-3-phosphate dehydrogenase (NAD(P)+): gpsA.
sn-Glycerol 3-phosphate <=> Glycerone phosphate. sn-Glycerol 3-phosphate + Oxygen <=> Glycerone phosphate + Hydrogen peroxide (R00846, EC 1.1.3.21). Catalysed by alpha-glycerophosphate oxidase: glpA (MGAS15252_1277).
sn-Glycerol 3-phosphate <=> Glycerol. ATP + Glycerol <=> ADP + sn-Glycerol 3-phosphate (R00847, EC 2.7.1.30). Catalysed by glycerol kinase: glpK (MGAS15252_1278).
sn-Glycerol 3-phosphate <=> 1-Acyl-sn-glycerol 3-phosphate. Acyl phosphate + sn-Glycerol 3-phosphate <=> 1-Acyl-sn-glycerol 3-phosphate + Orthophosphate (R12241, EC 2.3.1.275). Catalysed by acyl phosphate:glycerol-3-phosphate acyltransferase: plsY (MGAS15252_0735).
1,2-Diacyl-sn-glycerol <=> Phosphatidate. ATP + 1,2-Diacyl-sn-glycerol <=> ADP + Phosphatidate (R02240, EC 2.7.1.107). Catalysed by diacylglycerol kinase (ATP): MGAS15252_0602.
Diglucosyldiacylglycerol <=> Glycerophosphoglycoglycerolipid. Phosphatidylglycerol + Diglucosyldiacylglycerol <=> 1,2-Diacyl-sn-glycerol + Glycerophosphoglycoglycerolipid (R05081, EC 2.7.8.20). Catalysed by lipoteichoic acid synthase: MGAS15252_0650.
1,2-Diacyl-sn-glycerol <=> 1,2-Diacyl-3-alpha-D-glucosyl-sn-glycerol. UDP-glucose + 1,2-Diacyl-sn-glycerol <=> UDP + 1,2-Diacyl-3-alpha-D-glucosyl-sn-glycerol (R10850, EC 2.4.1.337). Catalysed by 1,2-diacylglycerol 3-alpha-glucosyltransferase: MGAS15252_0455.
1,2-Diacyl-3-alpha-D-glucosyl-sn-glycerol <=> alpha-Kojibiosyldiacylglycerol. UDP-glucose + 1,2-Diacyl-3-alpha-D-glucosyl-sn-glycerol <=> UDP + alpha-Kojibiosyldiacylglycerol (R05164, EC 2.4.1.208). Catalysed by 1,2-diacylglycerol-3-alpha-glucose alpha-1,2-glucosyltransferase: MGAS15252_0454.
alpha-Kojibiosyldiacylglycerol <=> Glycerophosphoglycoglycerolipid. Phosphatidylglycerol + alpha-Kojibiosyldiacylglycerol <=> 1,2-Diacyl-sn-glycerol + Glycerophosphoglycoglycerolipid (R10849, EC 2.7.8.20). Catalysed by lipoteichoic acid synthase: MGAS15252_0650.
N-Acetyl-D-glucosamine 6-phosphate <=> D-Glucosamine 6-phosphate. N-Acetyl-D-glucosamine 6-phosphate + H2O <=> D-Glucosamine 6-phosphate + Acetate (R02059, EC 3.5.1.25). Catalysed by N-acetylglucosamine-6-phosphate deacetylase: nagA (MGAS15252_1286).
N-Acetyl-D-glucosamine 6-phosphate <=> N-Acetyl-D-mannosamine 6-phosphate (R02087, EC 5.1.3.9). Catalysed by N-acylglucosamine-6-phosphate 2-epimerase: nanE (MGAS15252_0239).
CDP-diacylglycerol <=> Phosphatidylglycerophosphate. CDP-diacylglycerol + sn-Glycerol 3-phosphate <=> CMP + Phosphatidylglycerophosphate (R01801, EC 2.7.8.5). Catalysed by CDP-diacylglycerol---glycerol-3-phosphate 3-phosphatidyltransferase: pgsA (MGAS15252_1736).
Phosphatidylglycerophosphate <=> Phosphatidylglycerol. Phosphatidylglycerophosphate + H2O <=> Phosphatidylglycerol + Orthophosphate (R02029, EC 3.1.3.27). Catalysed by phosphatidylglycerophosphatase B: MGAS15252_1403.
Cardiolipin <=> Phosphatidylglycerol. 2 Phosphatidylglycerol <=> Cardiolipin + Glycerol (R07390, EC 2.7.8.-). Catalysed by cardiolipin synthase A/B: cls (MGAS15252_0923).
D-Glucose 6-phosphate <=> D-Glucose. ATP + D-Glucose <=> ADP + D-Glucose 6-phosphate (R00299, EC 2.7.1.2). Catalysed by glucokinase: MGAS15252_1141.
D-Glucose 6-phosphate <=> D-Fructose 6-phosphate (R00771, EC 5.3.1.9). Catalysed by glucose-6-phosphate isomerase: pgi.
Lactosylceramide <=> Glucosylceramide. Lactosylceramide + H2O <=> Glucosylceramide + D-Galactose (R03355, EC 3.2.1.23). Catalysed by beta-galactosidase: lacZ.
Cys-Gly <=> Glycine + L-Cysteine. Cys-Gly + H2O <=> L-Cysteine + Glycine (R00899, EC 3.4.11.2). Catalysed by aminopeptidase N: pepN (MGAS15252_0946).
Glutathione <=> R-S-Glutathione. RX + Glutathione <=> Halide + R-S-Glutathione (R03522, EC 2.5.1.18). Catalysed by glutathione S-transferase: MGAS15252_0748.
R-S-Cysteinylglycine <=> S-Substituted L-cysteine. R-S-Cysteinylglycine + H2O <=> S-Substituted L-cysteine + Glycine (R04951, EC 3.4.11.2). Catalysed by aminopeptidase N: pepN.
Glutathione disulfide <=> Glutathione. 2 Glutathione + NADP+ <=> Glutathione disulfide + NADPH + H+ (R00115, EC 1.8.1.7). Catalysed by glutathione reductase (NADPH): gor (MGAS15252_0655).
Glutathione disulfide <=> Glutathione. Hydrogen peroxide + 2 Glutathione <=> Glutathione disulfide + 2 H2O (R00274, EC 1.11.1.9). Catalysed by glutathione peroxidase: MGAS15252_0529.
4-Hydroxy-2-oxoglutarate <=> Glyoxylate. 4-Hydroxy-2-oxoglutarate <=> Pyruvate + Glyoxylate (R00470, EC 4.1.3.42). Catalysed by 2-dehydro-3-deoxyphosphogluconate aldolase / (4S)-4-hydroxy-2-oxoglutarate aldolase: kdgA.
L-Asparagine <=> L-Aspartate. ATP + L-Aspartate + Ammonia <=> AMP + Diphosphate + L-Asparagine (R00483, EC 6.3.1.1). Catalysed by aspartate--ammonia ligase: asnA (MGAS15252_1151).
L-Asparagine <=> L-Aspartate. L-Asparagine + H2O <=> L-Aspartate + Ammonia (R00485, EC 3.5.1.1). Catalysed by L-asparaginase: ansB (MGAS15252_1362).
ITP <=> IMP. ITP + H2O <=> IMP + Diphosphate (R00720, EC 3.6.1.66). Catalysed by XTP/dITP diphosphohydrolase: MGAS15252_0330.
Ethanol <=> Acetaldehyde. Ethanol + NAD+ <=> Acetaldehyde + NADH + H+ (R00754, EC 1.1.1.1). Catalysed by acetaldehyde dehydrogenase / alcohol dehydrogenase: adhE; alcohol dehydrogenase, propanol-preferring: adhP.
ADP-ribose <=> D-Ribose 5-phosphate. ADP-ribose + H2O <=> AMP + D-Ribose 5-phosphate (R01054, EC 3.6.1.13, 3.6.1.-). Catalysed by ADP-ribose diphosphatase: MGAS15252_0396.
Butanal <=> Butanoyl-CoA. Butanal + CoA + NAD+ <=> Butanoyl-CoA + NADH + H+ (R01172, EC 1.2.1.10). Catalysed by acetaldehyde dehydrogenase / alcohol dehydrogenase: adhE.
L-Asparagine <=> 2-Oxosuccinamate. L-Asparagine + 2-Oxo acid <=> 2-Oxosuccinamate + L-Amino acid (R01346, EC 2.6.1.14). Catalysed by asparagine---oxo-acid transaminase: aspC (MGAS15252_0563).
Deoxycytidine <=> dCMP. dCMP + H2O <=> Deoxycytidine + Orthophosphate (R01664, EC 3.1.3.5). Catalysed by 5'-nucleotidase: ushA.
Butanoic acid <=> Butanoyl-CoA. Butanoyl-CoA + Acetate <=> Butanoic acid + Acetyl-CoA (R01179, EC 2.8.3.8). Catalysed by acetate CoA/acetoacetate CoA-transferase alpha subunit: atoD.1, atoD.2; acetate CoA/acetoacetate CoA-transferase beta subunit: atoA.1, atoA.2.
(R)-S-Lactoylglutathione <=> (R)-Lactate. (R)-S-Lactoylglutathione + H2O <=> Glutathione + (R)-Lactate (R01736, EC 3.1.2.6). Catalysed by hydroxyacylglutathione hydrolase: MGAS15252_0560.
D-Mannitol 1-phosphate <=> D-Fructose 6-phosphate. D-Mannitol 1-phosphate + NAD+ <=> D-Fructose 6-phosphate + NADH + H+ (R00758, EC 1.1.1.17). Catalysed by mannitol-1-phosphate 5-dehydrogenase: mtlD (MGAS15252_0983).
(S)-Lactaldehyde <=> Methylglyoxal. (S)-Lactaldehyde + NAD+ <=> Methylglyoxal + NADH + H+ (R10715, EC 1.1.1.6). Catalysed by glycerol dehydrogenase: gldA.
Nicotinamide-beta-riboside <=> Nicotinamide. Nicotinamide-beta-riboside + Orthophosphate <=> Nicotinamide + alpha-D-Ribose 1-phosphate (R02294, EC 2.4.2.1). Catalysed by purine-nucleoside phosphorylase: punA; purine-nucleoside phosphorylase: deoD.
Nicotinamide-beta-riboside <=> Nicotinamide D-ribonucleotide. Nicotinamide D-ribonucleotide + H2O <=> Nicotinamide-beta-riboside + Orthophosphate (R02323, EC 3.1.3.5). Catalysed by 5'-nucleotidase: ushA.
Nicotinamide D-ribonucleotide <=> NAD+. ATP + Nicotinamide D-ribonucleotide <=> Diphosphate + NAD+ (R00137, EC 2.7.7.18). Catalysed by nicotinate-nucleotide adenylyltransferase: nadD.
Deoxycytidine <=> Deoxyuridine. Deoxycytidine + H2O <=> Deoxyuridine + Ammonia (R02485, EC 3.5.4.5). Catalysed by cytidine deaminase: cdd.
Deoxyuridine <=> dUMP. ATP + Deoxyuridine <=> ADP + dUMP (R02099, EC 2.7.1.21). Catalysed by thymidine kinase: tdk.
Deoxyuridine <=> dUMP. dUMP + H2O <=> Deoxyuridine + Orthophosphate (R02102, EC 3.1.3.5). Catalysed by 5'-nucleotidase: ushA.
Deoxyuridine <=> Uracil. Deoxyuridine + Orthophosphate <=> Uracil + 2-Deoxy-D-ribose 1-phosphate (R02484, EC 2.4.2.3, 2.4.2.1). Catalysed by uridine phosphorylase: udp.2; purine-nucleoside phosphorylase: punA; purine-nucleoside phosphorylase: deoD.
(R)-S-Lactoylglutathione <=> Methylglyoxal. (R)-S-Lactoylglutathione <=> Glutathione + Methylglyoxal (R02530, EC 4.4.1.5). Catalysed by lactoylglutathione lyase: gloA (MGAS15252_0450).
Mannitol <=> D-Mannitol 1-phosphate. Protein N(pi)-phospho-L-histidine + Mannitol <=> Protein histidine + D-Mannitol 1-phosphate (R02704, EC 2.7.1.197). Catalysed by mannitol PTS system EIIA component: mtlA (MGAS15252_0984); mannitol PTS system EIICBA or EIICB component: MGAS15252_0986.
beta-D-Fructose 6-phosphate <=> alpha-D-Glucose 6-phosphate. alpha-D-Glucose 6-phosphate <=> beta-D-Fructose 6-phosphate (R02740, EC 5.3.1.9). Catalysed by glucose-6-phosphate isomerase: pgi.
2-Deoxy-D-ribose 1-phosphate <=> 2-Deoxy-D-ribose 5-phosphate (R02749, EC 5.4.2.7). Catalysed by phosphopentomutase: deoB.
2-Deoxy-D-ribose 5-phosphate <=> D-Glyceraldehyde 3-phosphate. 2-Deoxy-D-ribose 5-phosphate <=> D-Glyceraldehyde 3-phosphate + Acetaldehyde (R01066, EC 4.1.2.4). Catalysed by deoxyribose-phosphate aldolase: deoC (MGAS15252_1432).
3-Oxoacyl-[acyl-carrier protein] <=> (3R)-3-Hydroxyacyl-[acyl-carrier protein]. (3R)-3-Hydroxyacyl-[acyl-carrier protein] + NADP+ <=> 3-Oxoacyl-[acyl-carrier protein] + NADPH + H+ (R02767, EC 1.1.1.100). Catalysed by 3-oxoacyl-[acyl-carrier protein] reductase: MGAS15252_0392, fabG.
(3R)-3-Hydroxyacyl-[acyl-carrier protein] <=> trans-2,3-Dehydroacyl-[acyl-carrier protein]. (3R)-3-Hydroxyacyl-[acyl-carrier protein] <=> trans-2,3-Dehydroacyl-[acyl-carrier protein] + H2O (R10208, EC 4.2.1.59). Catalysed by 3-hydroxyacyl-[acyl-carrier-protein] dehydratase: fabZ.
UDP-N-acetylmuramoyl-L-alanine <=> UDP-N-acetylmuramoyl-L-alanyl-D-glutamate. ATP + UDP-N-acetylmuramoyl-L-alanine + D-Glutamate <=> ADP + Orthophosphate + UDP-N-acetylmuramoyl-L-alanyl-D-glutamate (R02783, EC 6.3.2.9). Catalysed by UDP-N-acetylmuramoylalanine--D-glutamate ligase: murD (MGAS15252_1137).
UDP-N-acetylmuramoyl-L-alanyl-D-glutamate <=> UDP-N-acetylmuramoyl-L-alanyl-gamma-D-glutamyl-L-lysine. ATP + UDP-N-acetylmuramoyl-L-alanyl-D-glutamate + L-Lysine <=> ADP + Orthophosphate + UDP-N-acetylmuramoyl-L-alanyl-gamma-D-glutamyl-L-lysine (R02786, EC 6.3.2.7). Catalysed by UDP-N-acetylmuramoyl-L-alanyl-D-glutamate-L-lysine ligase: murE.1 (MGAS15252_0351).
UDP-N-acetylmuramoyl-L-alanyl-gamma-D-glutamyl-L-lysine <=> UDPMurNAc(oyl-L-Ala-D-gamma-Glu-L-Lys-D-Ala-D-Ala). ATP + UDP-N-acetylmuramoyl-L-alanyl-gamma-D-glutamyl-L-lysine + D-Alanyl-D-alanine <=> ADP + Orthophosphate + UDPMurNAc(oyl-L-Ala-D-gamma-Glu-L-Lys-D-Ala-D-Ala) (R04573, EC 6.3.2.10). Catalysed by UDP-N-acetylmuramoyl-tripeptide--D-alanyl-D-alanine ligase: murF.
UDPMurNAc(oyl-L-Ala-D-gamma-Glu-L-Lys-D-Ala-D-Ala) <=> MurAc(oyl-L-Ala-D-gamma-Glu-L-Lys-D-Ala-D-Ala)-diphospho-undecaprenol. UDPMurNAc(oyl-L-Ala-D-gamma-Glu-L-Lys-D-Ala-D-Ala) + di-trans,poly-cis-Undecaprenyl phosphate <=> UMP + MurAc(oyl-L-Ala-D-gamma-Glu-L-Lys-D-Ala-D-Ala)-diphospho-undecaprenol (R05629, EC 2.7.8.13). Catalysed by phospho-N-acetylmuramoyl-pentapeptide-transferase: mraY.
MurAc(oyl-L-Ala-D-gamma-Glu-L-Lys-D-Ala-D-Ala)-diphospho-undecaprenol <=> Undecaprenyl-diphospho-N-acetylmuramoyl-(N-acetylglucosamine)-L-alanyl-gamma-D-glutamyl-L-lysyl-D-alanyl-D-alanine. MurAc(oyl-L-Ala-D-gamma-Glu-L-Lys-D-Ala-D-Ala)-diphospho-undecaprenol + UDP-N-acetyl-alpha-D-glucosamine <=> Undecaprenyl-diphospho-N-acetylmuramoyl-(N-acetylglucosamine)-L-alanyl-gamma-D-glutamyl-L-lysyl-D-alanyl-D-alanine + UDP (R05662, EC 2.4.1.227). Catalysed by UDP-N-acetylglucosamine--N-acetylmuramyl-(pentapeptide) pyrophosphoryl-undecaprenol N-acetylglucosamine transferase: murG.
Undecaprenyl-diphospho-N-acetylmuramoyl-(N-acetylglucosamine)-L-alanyl-gamma-D-glutamyl-L-lysyl-D-alanyl-D-alanine <=> Undecaprenyl-diphospho-N-acetylmuramoyl-(N-acetylglucosamine)-L-alanyl-D-isoglutaminyl-L-lysyl-D-alanyl-D-alanine. ATP + Undecaprenyl-diphospho-N-acetylmuramoyl-(N-acetylglucosamine)-L-alanyl-gamma-D-glutamyl-L-lysyl-D-alanyl-D-alanine + Ammonia <=> ADP + Orthophosphate + Undecaprenyl-diphospho-N-acetylmuramoyl-(N-acetylglucosamine)-L-alanyl-D-isoglutaminyl-L-lysyl-D-alanyl-D-alanine (R05030, EC 6.3.5.13). Catalysed by lipid II isoglutaminyl synthase (glutamine-hydrolysing): MGAS15252_0786; lipid II isoglutaminyl synthase (glutamine-hydrolysing): murE.2 (MGAS15252_0787).
Undecaprenyl-diphospho-N-acetylmuramoyl-(N-acetylglucosamine)-L-alanyl-gamma-D-glutamyl-L-lysyl-D-alanyl-D-alanine <=> Undecaprenyl-diphospho-N-acetylmuramoyl-(N-acetylglucosamine)-L-alanyl-gamma-D-glutamyl-L-lysyl-(L-alanyl)-D-alanyl-D-alanine. L-Alanyl-tRNA + Undecaprenyl-diphospho-N-acetylmuramoyl-(N-acetylglucosamine)-L-alanyl-gamma-D-glutamyl-L-lysyl-D-alanyl-D-alanine <=> tRNA(Ala) + Undecaprenyl-diphospho-N-acetylmuramoyl-(N-acetylglucosamine)-L-alanyl-gamma-D-glutamyl-L-lysyl-(L-alanyl)-D-alanyl-D-alanine (R08779, EC 2.3.2.10). Catalysed by serine/alanine adding enzyme: murM (MGAS15252_0537), MGAS15252_0917.
Undecaprenyl-diphospho-N-acetylmuramoyl-(N-acetylglucosamine)-L-alanyl-gamma-D-glutamyl-L-lysyl-(L-alanyl)-D-alanyl-D-alanine <=> Undecaprenyl-diphospho-N-acetylmuramoyl-(N-acetylglucosamine)-L-alanyl-gamma-D-glutamyl-L-lysyl-(L-alanyl-L-alanyl)-D-alanyl-D-alanine. L-Alanyl-tRNA + Undecaprenyl-diphospho-N-acetylmuramoyl-(N-acetylglucosamine)-L-alanyl-gamma-D-glutamyl-L-lysyl-(L-alanyl)-D-alanyl-D-alanine <=> tRNA(Ala) + Undecaprenyl-diphospho-N-acetylmuramoyl-(N-acetylglucosamine)-L-alanyl-gamma-D-glutamyl-L-lysyl-(L-alanyl-L-alanyl)-D-alanyl-D-alanine (R08780, EC 2.3.2.-). Catalysed by alanine adding enzyme: murN (MGAS15252_0536).
XTP <=> Xanthosine 5'-phosphate. XTP + H2O <=> Xanthosine 5'-phosphate + Diphosphate (R02720, EC 3.6.1.66). Catalysed by XTP/dITP diphosphohydrolase: MGAS15252_0330.
Pantetheine <=> Pantetheine 4'-phosphate. ATP + Pantetheine <=> ADP + Pantetheine 4'-phosphate (R02971, EC 2.7.1.33). Catalysed by type I pantothenate kinase: coaA.
3-Mercaptolactate <=> Mercaptopyruvate. 3-Mercaptolactate + NAD+ <=> Mercaptopyruvate + NADH + H+ (R03104, EC 1.1.1.27). Catalysed by L-lactate dehydrogenase: ldh.
UDP-N-acetylmuramoyl-L-alanine <=> UDP-N-acetylmuramate. ATP + UDP-N-acetylmuramate + L-Alanine <=> ADP + Orthophosphate + UDP-N-acetylmuramoyl-L-alanine (R03193, EC 6.3.2.8). Catalysed by UDP-N-acetylmuramate--alanine ligase: murC (MGAS15252_0318).
Carbamate <=> Carbamoyl phosphate. ATP + Carbamate <=> ADP + Carbamoyl phosphate (R01395, EC 2.7.2.2, 6.3.5.5). Catalysed by carbamate kinase: arcC; carbamoyl-phosphate synthase large subunit: carB; carbamoyl-phosphate synthase small subunit: carA.
L-Selenocysteine <=> L-Alanine + Hydrogen selenide. L-Selenocysteine + Reduced acceptor <=> Hydrogen selenide + L-Alanine + Acceptor (R03599, EC 4.4.1.16). Catalysed by cysteine desulfurase / selenocysteine lyase: sufS (MGAS15252_0269).
Glutaminyl-tRNA <=> L-Glutamyl-tRNA(Gln). Glutaminyl-tRNA + L-Glutamate + Orthophosphate + ADP <=> L-Glutamyl-tRNA(Gln) + L-Glutamine + ATP + H2O (R03905, EC 6.3.5.7). Catalysed by aspartyl-tRNA(Asn)/glutamyl-tRNA(Gln) amidotransferase subunit A: gatA (MGAS15252_1353); aspartyl-tRNA(Asn)/glutamyl-tRNA(Gln) amidotransferase subunit B: gatB (MGAS15252_1352); aspartyl-tRNA(Asn)/glutamyl-tRNA(Gln) amidotransferase subunit C: gatC (MGAS15252_1354).
L-Glutamyl-tRNA(Gln) <=> L-Glutamate. ATP + L-Glutamate + tRNA(Gln) <=> AMP + Diphosphate + L-Glutamyl-tRNA(Gln) (R03651, EC 6.1.1.24). Catalysed by nondiscriminating glutamyl-tRNA synthetase: gltX.
L-Selenomethionine <=> Selenomethionyl-tRNA(Met). ATP + L-Selenomethionine + tRNA(Met) <=> AMP + Diphosphate + Selenomethionyl-tRNA(Met) (R04773, EC 6.1.1.10). Catalysed by methionyl-tRNA synthetase: metG (MGAS15252_0371).
trans-3-Chloroallyl aldehyde <=> trans-3-Chloro-2-propene-1-ol. trans-3-Chloro-2-propene-1-ol + NAD+ <=> trans-3-Chloroallyl aldehyde + NADH + H+ (R05233, EC 1.1.1.1). Catalysed by acetaldehyde dehydrogenase / alcohol dehydrogenase: adhE; alcohol dehydrogenase, propanol-preferring: adhP.
cis-3-Chloroallyl aldehyde <=> cis-3-Chloro-2-propene-1-ol. cis-3-Chloro-2-propene-1-ol + NAD+ <=> cis-3-Chloroallyl aldehyde + NADH + H+ (R05234, EC 1.1.1.1). Catalysed by acetaldehyde dehydrogenase / alcohol dehydrogenase: adhE; alcohol dehydrogenase, propanol-preferring: adhP.
4-Chlorocatechol <=> 5-Chloro-2-hydroxymuconic semialdehyde. 4-Chlorocatechol + Oxygen <=> 5-Chloro-2-hydroxymuconic semialdehyde (R05406, EC 1.13.11.2). Catalysed by catechol 2,3-dioxygenase: MGAS15252_1632.
(R)-Lipoate <=> Lipoyl-AMP. ATP + (R)-Lipoate <=> Diphosphate + Lipoyl-AMP (R07770, EC 6.3.1.20). Catalysed by lipoate---protein ligase: lplA.1, lplA.2.
N-Acetyl-D-galactosamine <=> N-Acetyl-D-galactosamine 6-phosphate. N-Acetyl-D-galactosamine + Protein N(pi)-phospho-L-histidine <=> N-Acetyl-D-galactosamine 6-phosphate + Protein histidine (R08366, EC 2.7.1.-). Catalysed by N-acetylgalactosamine PTS system EIIA component: agaF (MGAS15252_0549); N-acetylgalactosamine PTS system EIIB component: agaV (MGAS15252_0547); N-acetylgalactosamine PTS system EIIC component: agaW (MGAS15252_0546); N-acetylgalactosamine PTS system EIID component: agaD (MGAS15252_0545).
D-Galactosamine <=> D-Galactosamine 6-phosphate. D-Galactosamine + Protein N(pi)-phospho-L-histidine <=> D-Galactosamine 6-phosphate + Protein histidine (R08367, EC 2.7.1.-). Catalysed by N-acetylgalactosamine PTS system EIIA component: agaF.
scyllo-Inositol <=> 2,4,6/3,5-Pentahydroxycyclohexanone. scyllo-Inositol + NADP+ <=> 2,4,6/3,5-Pentahydroxycyclohexanone + NADPH + H+ (R09954, EC 1.1.1.-). Catalysed by scyllo-inositol 2-dehydrogenase (NADP+): MGAS15252_0393.
Maltose 6'-phosphate <=> Maltose. Maltose 6'-phosphate + H2O <=> Maltose + Orthophosphate (R10486, EC 3.1.3.90). Catalysed by maltose 6'-phosphate phosphatase: MGAS15252_1534.
Propan-2-ol <=> Acetone. Propan-2-ol + NAD+ <=> Acetone + NADH + H+ (R10703, EC 1.1.1.-). Catalysed by alcohol dehydrogenase: MGAS15252_0836.
Propane-1,2-diol <=> Hydroxyacetone. Propane-1,2-diol + NAD+ <=> Hydroxyacetone + NADH + H+ (R10717, EC 1.1.1.6). Catalysed by glycerol dehydrogenase: gldA.
L-Allothreonine <=> L-2-Amino-3-oxobutanoic acid. L-Allothreonine + NADP+ <=> L-2-Amino-3-oxobutanoic acid + NADPH + H+ (R10851, EC 1.1.1.381). Catalysed by 3-hydroxy acid dehydrogenase / malonic semialdehyde reductase: MGAS15252_0852.
(S)-2-Aminobutanoate <=> 2-Oxobutanoate. (S)-2-Aminobutanoate + 2-Oxoglutarate <=> 2-Oxobutanoate + L-Glutamate (R10991, EC 2.6.1.42). Catalysed by branched-chain amino acid aminotransferase: bcaT.
(R)-Lipoate <=> Enzyme N6-(lipoyl)lysine. ATP + (R)-Lipoate + [Lipoyl-carrier protein]-L-lysine <=> Protein N6-(lipoyl)lysine + AMP + Diphosphate (R11143, EC 6.3.1.20). Catalysed by lipoate---protein ligase: lplA.1, lplA.2.
Acyl-[acyl-carrier protein] <=> Acyl phosphate. Acyl-[acyl-carrier protein] + Orthophosphate <=> Acyl phosphate + Acyl-carrier protein (R12240, EC 2.3.1.274). Catalysed by phosphate acyltransferase: plsX (MGAS15252_0041).
(R)-Lipoate <=> Lipoylprotein. ATP + (R)-Lipoate + Glycine cleavage system H <=> Lipoylprotein + AMP + Diphosphate (R12433, EC 6.3.1.20). Catalysed by lipoate---protein ligase: lplA.1, lplA.2.
Dihydrolipoate <=> Dihydrolipoyl-AMP. ATP + Dihydrolipoate <=> Dihydrolipoyl-AMP + Diphosphate (R12434). Catalysed by lipoate---protein ligase: lplA.1, lplA.2.
Acyl-[acyl-carrier protein] + Malonyl-[acyl-carrier protein] <=> 3-Oxoacyl-[acyl-carrier protein] + CO2 + Acyl-carrier protein (R02768, EC 2.3.1.179). Catalysed by 3-oxoacyl-[acyl-carrier-protein] synthase II: fabF.

Other genes on the map:
MGAS15252_0161: hypothetical protein [K02107]
atpB (MGAS15252_0604): ATP synthase A subunit AtpB [K02108]
atpF (MGAS15252_0605): ATP synthase B subunit AtpF [K02109]
atpE (MGAS15252_0603): ATP synthase C subunit AtpE [K02110]
atpA (MGAS15252_0607): ATP synthase alpha chain, AtpA [K02111; EC 7.1.2.2, 7.2.2.1]
atpD (MGAS15252_0609): ATP synthase beta subunit AtpD [K02112; EC 7.1.2.2, 7.2.2.1]
atpH (MGAS15252_0606): ATP synthase delta subunit AtpH [K02113]
atpC (MGAS15252_0610): ATP synthase epsilon subunit AtpC [K02114]
atpG (MGAS15252_0608): ATP synthase gamma subunit AtpG [K02115]
ntpA (MGAS15252_0167): V-type Na+-ATPase synthase subunit (A) NtpA [K02117; EC 7.1.2.2, 7.2.2.1]
ntpB (MGAS15252_0168): V-type Na+-ATPase synthase subunit (B) NtpB [K02118]
ntpC (MGAS15252_0165): V-type Na+-ATPase synthase subunit (C) NtpC [K02119]
ntpD (MGAS15252_0169): V-type Na+-ATPase synthase subunit (D) NtpD [K02120]
ntpE (MGAS15252_0164): V-type Na+-ATPase subunit (E) NtpE [K02121]
ntpF (MGAS15252_0166): V-type Na+-ATPase synthase subunit (F) NtpF [K02122]
ntpI (MGAS15252_0162): V-type Na+-ATPase subunit (I) NtpI [K02123]
ntpK (MGAS15252_0163): V-type ATP synthase subunit (K) NtpK [K02124]
nagB (MGAS15252_1078): glucosamine-6-phosphate deaminase protein NagB [K02564; EC 3.5.99.6]
pbp1B (MGAS15252_0116): transpeptidase/transglycosylase protein Pbp1B [K03693]
pbp1 (MGAS15252_1251): bifunctional multimodular transpeptidase-transglycosylase/penicillin-binding protein 1A/1B (PBP1) [K05366; EC 2.4.99.28, 3.4.16.4]
dacA (MGAS15252_0273): D-alanyl-D-alanine carboxypeptidase protein DacA [K07258; EC 3.4.16.4]
dacC (MGAS15252_0820): D-alanyl-D-alanine carboxypeptidase protein DacC [K07258; EC 3.4.16.4]
vanY (MGAS15252_1348): D-alanyl-D-alanine carboxypeptidase VanY [K07260; EC 3.4.17.14]
pbp2A (MGAS15252_1597): multimodular transpeptidase-transglycosylase Pbp2A [K12555; EC 2.4.99.28, 3.4.16.4]
ftsI (MGAS15252_1262): cell division protein FtsI [K12556]

Modules complete in this genome:
Cysteine biosynthesis, serine => cysteine (M00021)
Shikimate pathway, phosphoenolpyruvate + erythrose-4P => chorismate (M00022)
C10-C20 isoprenoid biosynthesis, bacteria (M00364)
De novo purine biosynthesis, PRPP + glutamine => IMP (M00048)
beta-Oxidation, acyl-CoA synthesis (M00086)
C1-unit interconversion, prokaryotes (M00140)
Histidine degradation, histidine => N-formiminoglutamate => glutamate (M00045)
Glycolysis, core module involving three-carbon compounds (M00002)
PRPP biosynthesis, ribose-5P => PRPP (M00005)
Glycolysis (Embden-Meyerhof pathway), glucose => pyruvate (M00001)
Pentose phosphate pathway, non-oxidative phase, fructose-6P => ribose-5P (M00007)
Proline biosynthesis, glutamate => proline (M00015)
Coenzyme A biosynthesis, pantothenate => CoA (M00120)
UDP-Glc biosynthesis, Glc => UDP-Glc (M00549)
Ascorbate degradation, ascorbate => D-xylulose-5P (M00550)
F-type ATPase, prokaryotes and chloroplasts (M00157)
V/A-type ATPase, prokaryotes (M00159)
Phosphate acetyltransferase-acetate kinase pathway, acetyl-CoA => acetate (M00579)
Fatty acid biosynthesis, initiation (M00082)
Fatty acid biosynthesis, elongation (M00083)
Pyruvate oxidation, pyruvate => acetyl-CoA (M00307)
dTDP-L-Rha biosynthesis, Glc-1P => dTDP-L-Rha (M00793)
UDP-GlcNAc biosynthesis, prokaryotes, Fru-6P => UDP-GlcNAc (M00909)
UDP-MurNAc biosynthesis, Fru-6P => UDP-MurNAc (M00995)

Related pathways:
Glycolysis / Gluconeogenesis; Citrate cycle (TCA cycle); Pentose phosphate pathway; Pentose and glucuronate interconversions; Fructose and mannose metabolism; Galactose metabolism; Ascorbate and aldarate metabolism; Fatty acid biosynthesis; Fatty acid degradation; Oxidative phosphorylation; Arginine biosynthesis; Purine metabolism; Pyrimidine metabolism; Alanine, aspartate and glutamate metabolism; Glycine, serine and threonine metabolism; Cysteine and methionine metabolism; Valine, leucine and isoleucine degradation; Valine, leucine and isoleucine biosynthesis; Lysine degradation; Arginine and proline metabolism; Carbapenem biosynthesis; Histidine metabolism; Tyrosine metabolism; Benzoate degradation; Tryptophan metabolism; Phenylalanine, tyrosine and tryptophan biosynthesis; Taurine and hypotaurine metabolism; Selenocompound metabolism; Cyanoamino acid metabolism; D-Amino acid metabolism; Glutathione metabolism; Starch and sucrose metabolism; Other glycan degradation; Amino sugar and nucleotide sugar metabolism; Streptomycin biosynthesis; Polyketide sugar unit biosynthesis; Acarbose and validamycin biosynthesis; O-Antigen nucleotide sugar biosynthesis; O-Antigen repeat unit biosynthesis; Exopolysaccharide biosynthesis; Peptidoglycan biosynthesis; Teichoic acid biosynthesis; Glycerolipid metabolism; Inositol phosphate metabolism; Glycerophospholipid metabolism; Pyruvate metabolism; Xylene degradation; Chloroalkane and chloroalkene degradation; Naphthalene degradation; Aminobenzoate degradation; Glyoxylate and dicarboxylate metabolism; Propanoate metabolism; Styrene degradation; Butanoate metabolism; One carbon pool by folate; Methane metabolism; Carbon fixation by Calvin cycle; Other carbon fixation pathways; Thiamine metabolism; Riboflavin metabolism; Vitamin B6 metabolism; Nicotinate and nicotinamide metabolism; Pantothenate and CoA biosynthesis; Biotin metabolism; Lipoic acid metabolism; Folate biosynthesis; Terpenoid backbone biosynthesis; Limonene degradation; Nitrogen metabolism; Sulfur metabolism; Biosynthesis of various plant secondary metabolites
